Pathway: Metabolic pathways - Anthonomus grandis grandis (boll weevil) (part 6 of 9)
KEGG pathway agrg01100
Organism: Anthonomus grandis grandis (boll weevil) (Eukaryotes > Animals > Insects > Coleoptera)
Projected from a reference pathway through KEGG orthologs, so not all of it need apply to this organism.
Only part of this genome's gene assignments is listed here.

Further reactions
* Pyridoxine <=> Pyridoxine phosphate. ATP + Pyridoxine <=> ADP + Pyridoxine phosphate (R01909, EC 2.7.1.35). Catalysed by pyridoxine kinase: 126745472.
* Pyridoxine <=> Pyridoxine phosphate. Pyridoxine + Orthophosphate <=> Pyridoxine phosphate + H2O (R01911, EC 3.1.3.74). Catalysed by pyridoxal phosphate phosphatase PHOSPHO2: 126740598.
* Hydroxypyruvate <=> 2-Hydroxy-3-oxopropanoate (R01394, EC 5.3.1.22). Catalysed by hydroxypyruvate isomerase: Gip (126734261).
* Glycine <=> L-Threonine. L-Threonine <=> Glycine + Acetaldehyde (R00751, EC 4.1.2.48). Catalysed by threonine aldolase: 126744989.
* D-Aspartate <=> Oxaloacetate. D-Aspartate + H2O + Oxygen <=> Oxaloacetate + Ammonia + Hydrogen peroxide (R00359, EC 1.4.3.1). Catalysed by D-aspartate oxidase: Daao1 (126737951).
* Acetate <=> Acetyl adenylate. ATP + Acetate <=> Diphosphate + Acetyl adenylate (R00316, EC 6.2.1.1). Catalysed by acetyl-CoA synthetase: AcCoAS.
* Acetyl adenylate <=> Acetyl-CoA. Acetyl adenylate + CoA <=> AMP + Acetyl-CoA (R00236, EC 6.2.1.1). Catalysed by acetyl-CoA synthetase: AcCoAS.
* Acetaldehyde <=> Acetate. Acetaldehyde + NAD+ + H2O <=> Acetate + NADH + H+ (R00710, EC 1.2.1.3). Catalysed by aldehyde dehydrogenase (NAD+): 126734340, 126746954; aldehyde dehydrogenase family 7 member A1: Aldh7A1.
* Acetaldehyde <=> Acetate. Acetaldehyde + NADP+ + H2O <=> Acetate + NADPH + H+ (R00711, EC 1.2.1.5). Catalysed by aldehyde dehydrogenase (NAD(P)+): 126737458, 126737756, 126738058, 126738059.
* Acetyl phosphate <=> Acetate. Acetyl phosphate + H2O <=> Acetate + Orthophosphate (R00317, EC 3.6.1.7). Catalysed by acylphosphatase: 126734553, 126748734.
* Pyruvate <=> Acetyl-CoA. Pyruvate + CoA + NAD+ <=> Acetyl-CoA + CO2 + NADH + H+ (R00209, EC 1.2.1.104). Catalysed by pyruvate dehydrogenase E1 component subunit alpha: 126735505, 126747517, 126747519; pyruvate dehydrogenase E1 component subunit beta: Pdhb (126737584); dihydrolipoyl dehydrogenase: 126736058; pyruvate dehydrogenase E2 component (dihydrolipoyllysine-residue acetyltransferase): muc (126738063).
* Pyruvate <=> (S)-Lactate. (S)-Lactate + NAD+ <=> Pyruvate + NADH + H+ (R00703, EC 1.1.1.27). Catalysed by L-lactate dehydrogenase: 126734579, 126736510.
* Pyruvate <=> L-Cysteine. L-Cysteine + H2O <=> Hydrogen sulfide + Pyruvate + Ammonia (R00782, EC 4.4.1.1, 4.4.1.13). Catalysed by kynurenine---oxoglutarate transaminase / cysteine-S-conjugate beta-lyase / glutamine---phenylpyruvate transaminase: 126742784; cystathionine gamma-lyase: 126742190.
* L-Cystine <=> Thiocysteine. L-Cystine + H2O <=> Pyruvate + Ammonia + Thiocysteine (R02408, EC 4.4.1.1, 4.4.1.13). Catalysed by kynurenine---oxoglutarate transaminase / cysteine-S-conjugate beta-lyase / glutamine---phenylpyruvate transaminase: 126742784; cystathionine gamma-lyase: 126742190.
* L-Cysteate <=> 3-Sulfopyruvate. L-Cysteate + 2-Oxoglutarate <=> 3-Sulfopyruvate + L-Glutamate (R02433, EC 2.6.1.1). Catalysed by aspartate aminotransferase, cytoplasmic: Got1; aspartate aminotransferase, mitochondrial: Got2, 126749414, 126750387.
* 3-Sulfinylpyruvate <=> 3-Sulfino-L-alanine. 3-Sulfino-L-alanine + 2-Oxoglutarate <=> 3-Sulfinylpyruvate + L-Glutamate (R02619, EC 2.6.1.1). Catalysed by aspartate aminotransferase, cytoplasmic: Got1; aspartate aminotransferase, mitochondrial: Got2, 126749414, 126750387.
* 3-Sulfino-L-alanine <=> L-Cysteine. L-Cysteine + Oxygen <=> 3-Sulfino-L-alanine (R00893, EC 1.13.11.20). Catalysed by cysteine dioxygenase: 126742964.
* L-Cysteine + [Enzyme]-cysteine <=> [Enzyme]-S-sulfanylcysteine. [Enzyme]-cysteine + L-Cysteine <=> [Enzyme]-S-sulfanylcysteine + L-Alanine (R07460, EC 2.8.1.7). Catalysed by cysteine desulfurase: Nfs1 (126741667).
* 3-Sulfino-L-alanine <=> Hypotaurine. 3-Sulfino-L-alanine <=> Hypotaurine + CO2 (R02466, EC 4.1.1.15, 4.1.1.29). Catalysed by glutamate decarboxylase: 126739508; sulfinoalanine decarboxylase / aspartate 1-decarboxylase: 126736657, b.
* Taurine <=> L-Cysteate. L-Cysteate <=> Taurine + CO2 (R01682, EC 4.1.1.15, 4.1.1.29). Catalysed by glutamate decarboxylase: 126739508; sulfinoalanine decarboxylase / aspartate 1-decarboxylase: 126736657, b.
* Mercaptopyruvate <=> L-Cysteine. L-Cysteine + 2-Oxoglutarate <=> Mercaptopyruvate + Glutamate (R00896, EC 2.6.1.1). Catalysed by aspartate aminotransferase, cytoplasmic: Got1; aspartate aminotransferase, mitochondrial: Got2, 126749414, 126750387.
* Phosphoenolpyruvate <=> Pyruvate. Nucleoside triphosphate + Pyruvate <=> NDP + Phosphoenolpyruvate (R02320, EC 2.7.1.40). Catalysed by pyruvate kinase: 126733902, 126735602.
* 2-Oxoglutarate <=> Succinyl-CoA. 2-Oxoglutarate + CoA + NAD+ <=> Succinyl-CoA + CO2 + NADH + H+ (R08549, EC 1.2.1.105). Catalysed by 2-oxoglutarate dehydrogenase E1 component: Nc73EF, 126745678; dihydrolipoyl dehydrogenase: 126736058; 2-oxoglutarate dehydrogenase E2 component (dihydrolipoamide succinyltransferase): 126736008.
* D-Glutamate <=> D-Glutamine. D-Glutamine + H2O <=> D-Glutamate + Ammonia (R01579, EC 3.5.1.2). Catalysed by glutaminase: 126748671.
* Desmosterol <=> Cholesterol. Cholesterol + NADP+ <=> Desmosterol + H+ + NADPH (R01457, EC 1.3.1.72). Catalysed by Delta24-sterol reductase: 126737016, 126748368.
* 7-Dehydrodesmosterol <=> 7-Dehydrocholesterol. 7-Dehydrodesmosterol + NADPH + H+ <=> 7-Dehydrocholesterol + NADP+ (R07507, EC 1.3.1.72). Catalysed by Delta24-sterol reductase: 126737016, 126748368.
* Lathosterol <=> 5alpha-Cholesta-7,24-dien-3beta-ol. Lathosterol + NADP+ <=> 5alpha-Cholesta-7,24-dien-3beta-ol + NADPH + H+ (R05703, EC 1.3.1.72). Catalysed by Delta24-sterol reductase: 126737016, 126748368.
* 2-Methylpropanoyl-CoA <=> 2-Methylprop-2-enoyl-CoA. 2-Methylpropanoyl-CoA + Acceptor <=> 2-Methylprop-2-enoyl-CoA + Reduced acceptor (R02661, EC 1.3.8.1, 1.3.8.5, 1.3.8.7). Catalysed by butyryl-CoA dehydrogenase: 126737561, Arc42; acyl-CoA dehydrogenase: Mcad; short-chain 2-methylacyl-CoA dehydrogenase: 126734028.
* 2-Methylprop-2-enoyl-CoA <=> (S)-3-Hydroxyisobutyryl-CoA. 2-Methylprop-2-enoyl-CoA + H2O <=> (S)-3-Hydroxyisobutyryl-CoA (R04224, EC 4.2.1.17). Catalysed by enoyl-CoA hydratase: Echs1; enoyl-CoA hydratase / long-chain 3-hydroxyacyl-CoA dehydrogenase: Mtpalpha.
* (S)-3-Hydroxyisobutyryl-CoA <=> (S)-3-Hydroxyisobutyrate. (S)-3-Hydroxyisobutyryl-CoA + H2O <=> CoA + (S)-3-Hydroxyisobutyrate (R05064, EC 3.1.2.4). Catalysed by 3-hydroxyisobutyryl-CoA hydrolase: 126742874.
* (S)-3-Hydroxyisobutyrate <=> (S)-Methylmalonate semialdehyde. (S)-3-Hydroxyisobutyrate + NAD+ <=> (S)-Methylmalonate semialdehyde + NADH + H+ (R05066, EC 1.1.1.31). Catalysed by 3-hydroxyisobutyrate/3-hydroxypropionate dehydrogenase: 126742778.
* (S)-Methylmalonate semialdehyde <=> Propanoyl-CoA. (S)-Methylmalonate semialdehyde + CoA + NAD+ <=> Propanoyl-CoA + CO2 + NADH + H+ (R00935, EC 1.2.1.27). Catalysed by malonate-semialdehyde dehydrogenase (acetylating) / methylmalonate-semialdehyde dehydrogenase: 126741703.
* (S)-Methylmalonate semialdehyde <=> Methylmalonate. (S)-Methylmalonate semialdehyde + NAD+ + H2O <=> Methylmalonate + NADH + H+ (R03869, EC 1.2.1.3). Catalysed by aldehyde dehydrogenase (NAD+): 126734340, 126746954; aldehyde dehydrogenase family 7 member A1: Aldh7A1.
* (S)-Methylmalonate semialdehyde <=> L-3-Aminoisobutanoate. L-3-Aminoisobutanoate + 2-Oxoglutarate <=> (S)-Methylmalonate semialdehyde + L-Glutamate (R04188, EC 2.6.1.22). Catalysed by 4-aminobutyrate aminotransferase / (S)-3-amino-2-methylpropionate transaminase: 126742084, 126746277.
* 2-Methylpropanoyl-CoA <=> [Dihydrolipoyllysine-residue (2-methylpropanoyl)transferase] S-(2-methylpropanoyl)dihydrolipoyllysine. 2-Methylpropanoyl-CoA + Enzyme N6-(dihydrolipoyl)lysine <=> CoA + [Dihydrolipoyllysine-residue (2-methylpropanoyl)transferase] S-(2-methylpropanoyl)dihydrolipoyllysine (R02662, EC 2.3.1.168). Catalysed by 2-oxoisovalerate dehydrogenase E2 component (dihydrolipoyl transacylase): Dbct.
* (9Z,12Z,15Z)-Octadecatrienoic acid <=> Phosphatidylcholine. Phosphatidylcholine + H2O <=> 1-Acyl-sn-glycero-3-phosphocholine + (9Z,12Z,15Z)-Octadecatrienoic acid (R07859, EC 3.1.1.4). Catalysed by secretory phospholipase A2: 126733530, 126733790, 126736632; calcium-independent phospholipase A2: iPLA2-VIA (126739665).
* Phosphatidylcholine <=> Phosphatidate. Phosphatidylcholine + H2O <=> Phosphatidate + Choline (R01310, EC 3.1.4.4). Catalysed by phospholipase D1/2: 126738404; phospholipase D3/4: 126733455.
* Phosphatidylcholine <=> Phosphatidylserine. Phosphatidylcholine + L-Serine <=> Phosphatidylserine + Choline (R07377). Catalysed by phosphatidylserine synthase 1: l(3)77CDf (126744240).
* Phenylpyruvate <=> 2-Hydroxyphenylacetate. Phenylpyruvate + Oxygen <=> 2-Hydroxyphenylacetate + CO2 (R01372, EC 1.13.11.27). Catalysed by 4-hydroxyphenylpyruvate dioxygenase: 126742193.
* Phenylpyruvate <=> 2-Hydroxy-3-phenylpropenoate (R01378, EC 5.3.2.1). Catalysed by phenylpyruvate tautomerase: 126740798.
* Phenylacetic acid <=> Phenylacetaldehyde. Phenylacetaldehyde + NAD+ + H2O <=> Phenylacetic acid + NADH + H+ (R02536, EC 1.2.1.5). Catalysed by aldehyde dehydrogenase (NAD(P)+): 126737458, 126737756, 126738058, 126738059.
* Phenylacetic acid <=> Phenylacetaldehyde. Phenylacetaldehyde + NADP+ + H2O <=> Phenylacetic acid + NADPH + H+ (R02537, EC 1.2.1.5). Catalysed by aldehyde dehydrogenase (NAD(P)+): 126737458, 126737756, 126738058, 126738059.
* 3-Fumarylpyruvate <=> Fumarate + Pyruvate. 3-Fumarylpyruvate + H2O <=> Fumarate + Pyruvate (R01085, EC 3.7.1.5). Catalysed by acylpyruvate hydrolase: 126733915, 126733916.
* L-Phenylalanine <=> Phenethylamine. L-Phenylalanine <=> Phenethylamine + CO2 (R00699, EC 4.1.1.28). Catalysed by aromatic-L-amino-acid/L-tryptophan decarboxylase: 126743567, 126743568.
* L-Phenylalanine <=> L-Tyrosine. Tetrahydrobiopterin + L-Phenylalanine + Oxygen <=> Dihydrobiopterin + L-Tyrosine + H2O (R01795, EC 1.14.16.1). Catalysed by phenylalanine-4-hydroxylase: 126736293.
* L-Tyrosine + 3,4-Dihydroxy-L-phenylalanine <=> Dopaquinone. 3,4-Dihydroxy-L-phenylalanine + L-Tyrosine + Oxygen <=> Dopaquinone + 3,4-Dihydroxy-L-phenylalanine + H2O (R02078, EC 1.14.18.1). Catalysed by tyrosinase: 126744213.
* 3-(4-Hydroxyphenyl)pyruvate <=> 2-Hydroxy-3-(4-hydroxyphenyl)propenoate (R03342, EC 5.3.2.1). Catalysed by phenylpyruvate tautomerase: 126740798.
* 4-Hydroxyphenylacetaldehyde <=> 4-Hydroxyphenylacetate. 4-Hydroxyphenylacetaldehyde + NAD+ + H2O <=> 4-Hydroxyphenylacetate + NADH + H+ (R02695, EC 1.2.1.5). Catalysed by aldehyde dehydrogenase (NAD(P)+): 126737458, 126737756, 126738058, 126738059.
* 4-Hydroxyphenylacetaldehyde <=> 4-Hydroxyphenylacetate. 4-Hydroxyphenylacetaldehyde + NADP+ + H2O <=> 4-Hydroxyphenylacetate + NADPH + H+ (R02697, EC 1.2.1.5). Catalysed by aldehyde dehydrogenase (NAD(P)+): 126737458, 126737756, 126738058, 126738059.
* Caffeate <=> Caffeoyl-CoA. ATP + Caffeate + CoA <=> AMP + Diphosphate + Caffeoyl-CoA (R01943, EC 6.2.1.12). Catalysed by 4-coumarate--CoA ligase: 126735392, 126742706, 126745059.
* Ferulate <=> Feruloyl-CoA. ATP + Ferulate + CoA <=> AMP + Diphosphate + Feruloyl-CoA (R02194, EC 6.2.1.12). Catalysed by 4-coumarate--CoA ligase: 126735392, 126742706, 126745059.
* Sinapate <=> Sinapoyl-CoA. ATP + Sinapate + CoA <=> AMP + Diphosphate + Sinapoyl-CoA (R02221, EC 6.2.1.12). Catalysed by 4-coumarate--CoA ligase: 126735392, 126742706, 126745059.
* 5-Hydroxyferulic acid <=> 5-Hydroxyferuloyl-CoA. 5-Hydroxyferulic acid + CoA + ATP <=> 5-Hydroxyferuloyl-CoA + AMP + Diphosphate (R06583, EC 6.2.1.12). Catalysed by 4-coumarate--CoA ligase: 126735392, 126742706, 126745059.
* 4-Coumaryl alcohol <=> p-Hydroxyphenyl lignin (R04007, EC 1.11.1.7). Catalysed by peroxiredoxin 6: 126742559.
* Coniferyl alcohol <=> Guaiacyl lignin (R02596, EC 1.11.1.7). Catalysed by peroxiredoxin 6: 126742559.
* Sinapyl alcohol <=> Syringyl lignin (R03919, EC 1.11.1.7). Catalysed by peroxiredoxin 6: 126742559.
* 2,3-Bisphospho-D-glycerate <=> 2-Phospho-D-glycerate. 2,3-Bisphospho-D-glycerate + H2O <=> 2-Phospho-D-glycerate + Orthophosphate (R09532, EC 3.1.3.80). Catalysed by multiple inositol-polyphosphate phosphatase / 2,3-bisphosphoglycerate 3-phosphatase: Mipp2 (126737108), Mipp1 (126737465).
* D-Ribulose 5-phosphate <=> D-Ribulose. ATP + D-Ribulose <=> ADP + D-Ribulose 5-phosphate (R01526, EC 2.7.1.47). Catalysed by D-ribulokinase: 126742415, 126742715.
* GMP <=> GDP. GDP + H2O <=> GMP + Orthophosphate (R00328, EC 3.6.1.6). Catalysed by ectonucleoside triphosphate diphosphohydrolase 5/6: 126744620; soluble calcium-activated nucleotidase 1: 126738349.
* Guanosine 3'-diphosphate 5'-triphosphate <=> Guanosine 3',5'-bis(diphosphate). Guanosine 3'-diphosphate 5'-triphosphate + H2O <=> Guanosine 3',5'-bis(diphosphate) + Orthophosphate (R03409, EC 3.6.1.11). Catalysed by exopolyphosphatase: pn (126739254).
* GDP <=> GTP. GTP + Pyruvate <=> GDP + Phosphoenolpyruvate (R00430, EC 2.7.1.40). Catalysed by pyruvate kinase: 126733902, 126735602.
* GTP <=> 3',5'-Cyclic GMP. GTP <=> 3',5'-Cyclic GMP + Diphosphate (R00434, EC 4.6.1.1, 4.6.1.2). Catalysed by guanylate cyclase, other: Gyc32E (126734760), 126741498, Gyc88E (126744688), 126746116, 126749168; adenylate cyclase 1: rut (126749160); adenylate cyclase 2: 126735301, Adcy2 (126739261); adenylate cyclase 3: Ac3 (126739042); adenylate cyclase 5: 126745931; adenylate cyclase 9: 126744753, 126749384; guanylate cyclase soluble subunit alpha: 126741366; guanylate cyclase soluble subunit beta: Gycbeta100B (126741037); guanylate cyclase 2F: 126735396; atrial natriuretic peptide receptor 1: 126736950, 126748182.
* 3',5'-Cyclic GMP <=> GMP. 3',5'-Cyclic GMP + H2O <=> GMP (R01234, EC 3.1.4.17, 3.1.4.35). Catalysed by dual 3',5'-cyclic-AMP and -GMP phosphodiesterase 11: 126737927; retinal rod rhodopsin-sensitive cGMP 3',5'-cyclic phosphodiesterase subunit delta: 126738835; high affinity cGMP-specific 3',5'-cyclic phosphodiesterase 9: 126745853; cGMP-specific 3',5'-cyclic phosphodiesterase, invertebrate: 126742345, 126749715; cGMP-dependent 3',5'-cyclic phosphodiesterase: 126746303; cAMP and cAMP-inhibited cGMP 3',5'-cyclic phosphodiesterase 10: 126744997, 126750267.
* Xanthosine 5'-phosphate <=> Xanthosine. Xanthosine 5'-phosphate + H2O <=> Xanthosine + Orthophosphate (R02719, EC 3.1.3.5). Catalysed by 5'-nucleotidase: Nt5b, 126739243; 5'-nucleotidase: 126737747.
* Xanthosine <=> Xanthine. Xanthosine + Orthophosphate <=> Xanthine + alpha-D-Ribose 1-phosphate (R02297, EC 2.4.2.1). Catalysed by purine-nucleoside phosphorylase: 126747547.
* 1,7-Dimethylxanthine <=> 1,7-Dimethyluric acid. 1,7-Dimethylxanthine + Oxygen + H2O <=> 1,7-Dimethyluric acid + Hydrogen peroxide (R07977, EC 1.17.3.2). Catalysed by xanthine dehydrogenase/oxidase: 126739767, 126741988, 126742030, 126742065, 126745822.
* dGTP <=> dGMP. dGTP + H2O <=> dGMP + Diphosphate (R01855, EC 3.6.1.-). Catalysed by XTP/dITP diphosphohydrolase: 126744062.
* Deoxyguanosine <=> dGMP. ATP + Deoxyguanosine <=> ADP + dGMP (R01967, EC 2.7.1.145). Catalysed by deoxynucleoside kinase: 126746792, 126747076, 126747310.
* Deoxyguanosine <=> dGMP. dGMP + H2O <=> Deoxyguanosine + Orthophosphate (R01968, EC 3.1.3.5, 3.1.3.89). Catalysed by 5'-nucleotidase: Nt5b, 126739243; 5'-deoxynucleotidase: 126743069; 5'-nucleotidase: 126737747.
* Deoxyguanosine <=> Guanine. Deoxyguanosine + Orthophosphate <=> Guanine + 2-Deoxy-D-ribose 1-phosphate (R01969, EC 2.4.2.1). Catalysed by purine-nucleoside phosphorylase: 126747547.
* Dihydrofolate <=> Folate. Dihydrofolate + NAD+ <=> Folate + NADH + H+ (R02235, EC 1.5.1.3). Catalysed by dihydrofolate reductase: 126734449, 126734450, 126736378, 126736880.
* Folate <=> Tetrahydrofolate. Tetrahydrofolate + 2 NAD+ <=> Folate + 2 NADH + 2 H+ (R00937, EC 1.5.1.3). Catalysed by dihydrofolate reductase: 126734449, 126734450, 126736378, 126736880.
* Tetrahydrofolate <=> 10-Formyltetrahydrofolate. 10-Formyltetrahydrofolate + NADP+ + H2O <=> Tetrahydrofolate + CO2 + NADPH + H+ (R00941, EC 1.5.1.6). Catalysed by formyltetrahydrofolate dehydrogenase: 126740779.
* Folinic acid <=> 5,10-Methenyltetrahydrofolate. ATP + Folinic acid + H+ <=> ADP + Orthophosphate + 5,10-Methenyltetrahydrofolate (R02301, EC 6.3.3.2). Catalysed by 5-formyltetrahydrofolate cyclo-ligase: 126734255, 126738395.
* Tetrahydrofolate <=> 10-Formyltetrahydrofolate. L-Methionyl-tRNA + 10-Formyltetrahydrofolate <=> Tetrahydrofolate + N-Formylmethionyl-tRNA (R03940, EC 2.1.2.9). Catalysed by methionyl-tRNA formyltransferase: 126737160.
* Tetrahydrofolate <=> 5,10-Methenyltetrahydrofolate. 5'-Phosphoribosylglycinamide + 5,10-Methenyltetrahydrofolate + H2O <=> 5'-Phosphoribosyl-N-formylglycinamide + Tetrahydrofolate (R04326, EC 2.1.2.2). Catalysed by phosphoribosylamine--glycine ligase / phosphoribosylglycinamide formyltransferase / phosphoribosylformylglycinamidine cyclo-ligase: Gart.
* Folate <=> Tetrahydrofolate. Tetrahydrofolate + 2 NADP+ <=> Folate + 2 NADPH + 2 H+ (R00940, EC 1.5.1.3). Catalysed by dihydrofolate reductase: 126734449, 126734450, 126736378, 126736880.
* Dihydrofolate <=> Folate. Dihydrofolate + NADP+ <=> Folate + NADPH + H+ (R02236, EC 1.5.1.3). Catalysed by dihydrofolate reductase: 126734449, 126734450, 126736378, 126736880.
* Methanethiol <=> Hydrogen sulfide. Methanethiol + Oxygen + H2O <=> Hydrogen sulfide + Formaldehyde + Hydrogen peroxide (R01851, EC 1.8.3.4). Catalysed by methanethiol oxidase: 126735157.
* AMP <=> Adenosine. ATP + Adenosine <=> ADP + AMP (R00185, EC 2.7.1.20). Catalysed by adenosine kinase: 126734733, 126745192.
* Adenosine <=> Adenine. Adenosine + Orthophosphate <=> Adenine + alpha-D-Ribose 1-phosphate (R01561, EC 2.4.2.1). Catalysed by purine-nucleoside phosphorylase: 126747547.
* P1,P4-Bis(5'-adenosyl)tetraphosphate <=> ATP. P1,P4-Bis(5'-adenosyl)tetraphosphate + H2O <=> ATP + AMP (R00184, EC 3.6.1.17). Catalysed by bis(5'-nucleosidyl)-tetraphosphatase: Apf (126735408).
* ATP <=> 3',5'-Cyclic AMP. ATP <=> 3',5'-Cyclic AMP + Diphosphate (R00089, EC 4.6.1.1). Catalysed by adenylate cyclase 1: rut; adenylate cyclase 2: 126735301, Adcy2; adenylate cyclase 3: Ac3; adenylate cyclase 5: 126745931; adenylate cyclase 9: 126744753, 126749384.
* 3',5'-Cyclic AMP <=> AMP. 3',5'-Cyclic AMP + H2O <=> AMP (R00191, EC 3.1.4.17, 3.1.4.53). Catalysed by cAMP-specific phosphodiesterase 4: 126746405; dual 3',5'-cyclic-AMP and -GMP phosphodiesterase 11: 126737927; cGMP-dependent 3',5'-cyclic phosphodiesterase: 126746303; high affinity cAMP-specific and IBMX-insensitive 3',5'-cyclic phosphodiesterase 8: 126734834; cAMP and cAMP-inhibited cGMP 3',5'-cyclic phosphodiesterase 10: 126744997, 126750267.
* dATP <=> dADP. dATP + Pyruvate <=> dADP + Phosphoenolpyruvate (R01138, EC 2.7.1.40). Catalysed by pyruvate kinase: 126733902, 126735602.
* dADP <=> dAMP. ATP + dAMP <=> ADP + dADP (R01547, EC 2.7.4.3). Catalysed by adenylate kinase: 126739411, 126740412, Ak1, Ak2; adenylate kinase: Ak6.
* dAMP <=> Deoxyadenosine. dAMP + H2O <=> Deoxyadenosine + Orthophosphate (R02088, EC 3.1.3.5, 3.1.3.89). Catalysed by 5'-nucleotidase: Nt5b, 126739243; 5'-deoxynucleotidase: 126743069; 5'-nucleotidase: 126737747.
* Deoxyadenosine <=> Deoxyinosine. Deoxyadenosine + H2O <=> Deoxyinosine + Ammonia (R02556, EC 3.5.4.4). Catalysed by adenosine deaminase CECR1: 126735492.
* Deoxyadenosine <=> Adenine. Deoxyadenosine + Orthophosphate <=> Adenine + 2-Deoxy-D-ribose 1-phosphate (R02557, EC 2.4.2.1). Catalysed by purine-nucleoside phosphorylase: 126747547.
* dAMP <=> Deoxyadenosine. ATP + Deoxyadenosine <=> ADP + dAMP (R02089, EC 2.7.1.145). Catalysed by deoxynucleoside kinase: 126746792, 126747076, 126747310.
* Sulfite <=> Sulfate. Sulfite + Oxygen + H2O <=> Sulfate + Hydrogen peroxide (R00533, EC 1.8.3.1). Catalysed by sulfite oxidase: 126733702, 126733703.
* Hydrogen sulfide <=> S-Sulfanylglutathione. Hydrogen sulfide + Glutathione + Quinone <=> S-Sulfanylglutathione + Hydroquinone (R11929, EC 1.8.5.8). Catalysed by eukaryotic sulfide quinone oxidoreductase: Sqor (126735321).
* S-Sulfanylglutathione <=> Sulfite. S-Sulfanylglutathione + Oxygen + H2O <=> Glutathione + Sulfite (R08678, EC 1.13.11.18). Catalysed by sulfur dioxygenase: 126744386.
* Cob(I)yrinate a,c diamide <=> Adenosyl cobyrinate a,c diamide. Cob(I)yrinate a,c diamide + ATP <=> Adenosyl cobyrinate a,c diamide + Triphosphate (R05220, EC 2.5.1.17). Catalysed by cob(I)alamin adenosyltransferase: 126740525.
* Hypoxanthine <=> Deoxyinosine. Deoxyinosine + Orthophosphate <=> Hypoxanthine + 2-Deoxy-D-ribose 1-phosphate (R02748, EC 2.4.2.1). Catalysed by purine-nucleoside phosphorylase: 126747547.
* IMP <=> GMP. IMP + Ammonia + NADP+ <=> GMP + NADPH + H+ (R01134, EC 1.7.1.7). Catalysed by GMP reductase: 126739996.
* Dimethylallyl diphosphate <=> tRNA containing 6-isopentenyladenosine. Dimethylallyl diphosphate + tRNA adenine <=> Diphosphate + tRNA containing 6-isopentenyladenosine (R01122, EC 2.5.1.75). Catalysed by tRNA dimethylallyltransferase: 126741112.
* 3-Methyl-2-oxobutanoic acid <=> [Dihydrolipoyllysine-residue (2-methylpropanoyl)transferase] S-(2-methylpropanoyl)dihydrolipoyllysine. 3-Methyl-2-oxobutanoic acid + Enzyme N6-(lipoyl)lysine <=> [Dihydrolipoyllysine-residue (2-methylpropanoyl)transferase] S-(2-methylpropanoyl)dihydrolipoyllysine + CO2 (R01701, EC 1.2.4.4). Catalysed by 2-oxoisovalerate dehydrogenase E1 component subunit alpha: BckdhA; 2-oxoisovalerate dehydrogenase E1 component subunit beta: BckdhB.
* 2-Oxobutanoate <=> 2-(alpha-Hydroxypropyl)thiamine diphosphate. 2-Oxobutanoate + Thiamin diphosphate <=> 2-(alpha-Hydroxypropyl)thiamine diphosphate + CO2 (R10996, EC 1.2.4.4). Catalysed by 2-oxoisovalerate dehydrogenase E1 component subunit alpha: BckdhA; 2-oxoisovalerate dehydrogenase E1 component subunit beta: BckdhB.
* 2-(alpha-Hydroxypropyl)thiamine diphosphate <=> Enzyme N6-(S-propyldihydrolipoyl)lysine. 2-(alpha-Hydroxypropyl)thiamine diphosphate + Enzyme N6-(lipoyl)lysine <=> Enzyme N6-(S-propyldihydrolipoyl)lysine + Thiamin diphosphate (R10997, EC 1.2.4.4). Catalysed by 2-oxoisovalerate dehydrogenase E1 component subunit alpha: BckdhA; 2-oxoisovalerate dehydrogenase E1 component subunit beta: BckdhB.
* (S)-3-Methyl-2-oxopentanoic acid <=> [Dihydrolipoyllysine-residue (2-methylpropanoyl)transferase] S-(2-methylbutanoyl)dihydrolipoyllysine. (S)-3-Methyl-2-oxopentanoic acid + Enzyme N6-(lipoyl)lysine <=> [Dihydrolipoyllysine-residue (2-methylpropanoyl)transferase] S-(2-methylbutanoyl)dihydrolipoyllysine + CO2 (R04225, EC 1.2.4.4). Catalysed by 2-oxoisovalerate dehydrogenase E1 component subunit alpha: BckdhA; 2-oxoisovalerate dehydrogenase E1 component subunit beta: BckdhB.
* (S)-2-Methylbutanoyl-CoA <=> [Dihydrolipoyllysine-residue (2-methylpropanoyl)transferase] S-(2-methylbutanoyl)dihydrolipoyllysine. (S)-2-Methylbutanoyl-CoA + Enzyme N6-(dihydrolipoyl)lysine <=> CoA + [Dihydrolipoyllysine-residue (2-methylpropanoyl)transferase] S-(2-methylbutanoyl)dihydrolipoyllysine (R03174, EC 2.3.1.168). Catalysed by 2-oxoisovalerate dehydrogenase E2 component (dihydrolipoyl transacylase): Dbct.
* D-Fructose <=> D-Fructose 6-phosphate. ATP + D-Fructose <=> ADP + D-Fructose 6-phosphate (R00760, EC 2.7.1.1). Catalysed by hexokinase: 126740561, 126740562, 126740896.
* D-Fructose 1-phosphate <=> Glycerone phosphate. D-Fructose 1-phosphate <=> Glycerone phosphate + D-Glyceraldehyde (R02568, EC 4.1.2.13). Catalysed by fructose-bisphosphate aldolase, class I: 126733626.
* alpha-D-Glucose <=> beta-D-Glucose (R01602, EC 5.1.3.3). Catalysed by aldose 1-epimerase: 126746516, 126746518.
* beta-D-Glucose <=> beta-D-Glucose 6-phosphate. ATP + beta-D-Glucose <=> ADP + beta-D-Glucose 6-phosphate (R01600, EC 2.7.1.1). Catalysed by hexokinase: 126740561, 126740562, 126740896.
* CMP <=> Cytidine. CMP + H2O <=> Cytidine + Orthophosphate (R00511, EC 3.1.3.5, 3.1.3.91). Catalysed by 5'-nucleotidase: Nt5b, 126739243; 5'-nucleotidase: 126737747; 7-methylguanosine nucleotidase: cN-IIIB (126736188).
* Cytidine <=> Uridine. Cytidine + H2O <=> Uridine + Ammonia (R01878, EC 3.5.4.5). Catalysed by cytidine deaminase: 126737182.
* Malonate <=> Malonyl-CoA. ATP + Malonate + CoA <=> AMP + Diphosphate + Malonyl-CoA (R12300, EC 6.2.1.76, 6.2.1.-). Catalysed by malonyl-CoA/methylmalonyl-CoA synthetase: 126735847, 126740154.
* Uracil <=> Pseudouridine 5'-phosphate. Uracil + D-Ribose 5-phosphate <=> Pseudouridine 5'-phosphate + H2O (R01055, EC 4.2.1.70). Catalysed by pseudouridylate synthase / pseudouridine kinase: 126734680.
* CMP <=> Cytidine. ATP + Cytidine <=> ADP + CMP (R00513, EC 2.7.1.48). Catalysed by uridine kinase: 126736744, l(2)k01209 (126739497).
* CMP <=> Cytidine. UTP + Cytidine <=> UDP + CMP (R00516). Catalysed by uridine kinase: 126736744, l(2)k01209.
* CMP <=> Cytidine. GTP + Cytidine <=> GDP + CMP (R00517, EC 2.7.1.48). Catalysed by uridine kinase: 126736744, l(2)k01209.
* CMP <=> Cytidine. dATP + Cytidine <=> dADP + CMP (R01548). Catalysed by uridine kinase: 126736744, l(2)k01209.
* CMP <=> Cytidine. dGTP + Cytidine <=> dGDP + CMP (R02091). Catalysed by uridine kinase: 126736744, l(2)k01209.
* CMP <=> Cytidine. dCTP + Cytidine <=> dCDP + CMP (R02371). Catalysed by uridine kinase: 126736744, l(2)k01209.
* CMP <=> Cytidine. dUTP + Cytidine <=> dUDP + CMP (R02372). Catalysed by uridine kinase: 126736744, l(2)k01209.
* CDP <=> CMP. ATP + CMP <=> ADP + CDP (R00512, EC 2.7.4.14). Catalysed by UMP-CMP kinase: Dak1.
* dUDP <=> dUMP. ATP + dUMP <=> ADP + dUDP (R02098, EC 2.7.4.9). Catalysed by dTMP kinase: 126746793.
* dUMP <=> dCMP. dCMP + H2O <=> dUMP + Ammonia (R01663, EC 3.5.4.12). Catalysed by dCMP deaminase: 126737819.
* L-Serine <=> L-Cysteine. L-Serine + Hydrogen sulfide <=> L-Cysteine + H2O (R00891, EC 4.2.1.22). Catalysed by cystathionine beta-synthase: 126738997, 126741131, 126750087, 126750088.
* L-Serine <=> 5,10-Methylenetetrahydromethanopterin. L-Serine + 5,6,7,8-Tetrahydromethanopterin <=> 5,10-Methylenetetrahydromethanopterin + Glycine + H2O (R09099, EC 2.1.2.1). Catalysed by glycine hydroxymethyltransferase: Shmt.
* UDP-N-acetyl-alpha-D-glucosamine <=> Chitin. UDP-N-acetyl-alpha-D-glucosamine + Chitin <=> UDP + Chitin (R02335, EC 2.4.1.16). Catalysed by chitin synthase: kkv (126743151), Chs2 (126746200).
* Chitin <=> N-Acetyl-D-glucosamine. Chitin + H2O <=> N-Acetyl-D-glucosamine + Chitin (R01206, EC 3.2.1.14). Catalysed by chitinase: 126735092, 126735126, 126735222, 126735335, 126735386, 126736590, 126736591, 126740793, Cht10 (126742365), Cht7 (126746765), Cht5 (126747114).
* Chitin <=> Chitobiose. Chitin + H2O <=> Chitobiose + Chitin (R02334, EC 3.2.1.14). Catalysed by chitinase: 126735092, 126735126, 126735222, 126735335, 126735386, 126736590, 126736591, 126740793, Cht10, Cht7, Cht5.
* Chitobiose <=> N-Acetyl-D-glucosamine. Chitobiose + H2O <=> 2 N-Acetyl-D-glucosamine (R00022, EC 3.2.1.52). Catalysed by hexosaminidase: 126734099, 126734232, Hexo1, Hexo2, 126750721.
* Uroporphyrinogen I <=> Coproporphyrinogen I. Uroporphyrinogen I <=> Coproporphyrinogen I + 4 CO2 (R04972, EC 4.1.1.37). Catalysed by uroporphyrinogen decarboxylase: 126748834.
* Heme <=> Cytochrome c. Cytochrome c <=> Apocytochrome c + Heme (R02480, EC 4.4.1.17). Catalysed by cytochrome c heme-lyase: Cchl (126741973).
* Heme <=> Heme O. Heme + H2O + trans,trans-Farnesyl diphosphate <=> Heme O + Diphosphate (R07411, EC 2.5.1.141). Catalysed by heme o synthase: Cox10 (126748976).
* Heme O <=> Heme A. Heme O + H2O + 2 Acceptor <=> Heme A + 2 Reduced acceptor (R07412, EC 1.17.99.9). Catalysed by heme a synthase: 126734391.
* L-Proline <=> Hydroxyproline. L-Proline + 2-Oxoglutarate + Oxygen <=> Hydroxyproline + Succinate + CO2 (R01252, EC 1.14.11.2). Catalysed by prolyl 4-hydroxylase: PH4alphaEFB (126734709).
* Hydroxyproline <=> L-1-Pyrroline-3-hydroxy-5-carboxylate. Hydroxyproline + NAD+ <=> L-1-Pyrroline-3-hydroxy-5-carboxylate + NADH + H+ (R03291, EC 1.5.1.2). Catalysed by pyrroline-5-carboxylate reductase: P5cr-2, 126744967, 126744968.
* Hydroxyproline <=> L-1-Pyrroline-3-hydroxy-5-carboxylate. Hydroxyproline + NADP+ <=> L-1-Pyrroline-3-hydroxy-5-carboxylate + NADPH + H+ (R03293, EC 1.5.1.2). Catalysed by pyrroline-5-carboxylate reductase: P5cr-2, 126744967, 126744968.
* alpha-D-Ribose 1-phosphate <=> D-Ribose 5-phosphate (R01057, EC 5.4.2.2, 5.4.2.7). Catalysed by phosphoglucomutase: Pgm1; phosphoglucomutase / phosphopentomutase: 126742732, 126748126.
* UMP <=> Uridine. UMP + H2O <=> Uridine + Orthophosphate (R00963, EC 3.1.3.5). Catalysed by 5'-nucleotidase: Nt5b, 126739243; 5'-nucleotidase: 126737747.
* UMP <=> Uridine. UTP + Uridine <=> UDP + UMP (R00967). Catalysed by uridine kinase: 126736744, l(2)k01209.
* UMP <=> Uridine. GTP + Uridine <=> GDP + UMP (R00968, EC 2.7.1.48). Catalysed by uridine kinase: 126736744, l(2)k01209.
* UMP <=> Uridine. ITP + Uridine <=> IDP + UMP (R00970). Catalysed by uridine kinase: 126736744, l(2)k01209.
* UMP <=> Uridine. dGTP + Uridine <=> dGDP + UMP (R01880). Catalysed by uridine kinase: 126736744, l(2)k01209.
* UMP <=> Uridine. dTTP + Uridine <=> dTDP + UMP (R02097). Catalysed by uridine kinase: 126736744, l(2)k01209.
* UMP <=> Uridine. dCTP + Uridine <=> dCDP + UMP (R02327). Catalysed by uridine kinase: 126736744, l(2)k01209.
* UMP <=> Uridine. dUTP + Uridine <=> dUDP + UMP (R02332). Catalysed by uridine kinase: 126736744, l(2)k01209.
* Riboflavin <=> FMN. FMN + H2O <=> Riboflavin + Orthophosphate (R00548, EC 3.1.3.2). Catalysed by low molecular weight phosphotyrosine protein phosphatase: 126746681; lysosomal acid phosphatase: 126746052, 126749181, Acph-1 (126749368).
